One subsystem of Path2Models BMID000000142811, a genome-scale metabolic model of Chlamydia trachomatis L2/434/Bu(f): 9 reactions and 9 genes.
The model assigns no subsystems; reactions are grouped by the KEGG pathway of their KEGG reaction, so a group may be only a fragment of its pathway. Arrows are two-way because the pipeline did not curate directions.

1. Phosphoenolpyruvate:UDP-N-acetyl-D-glucosamine 1-carboxyvinyl-transferase, EC 2.5.1.7
   UDP-N-acetyl-alpha-D-glucosamine(2-) + phosphoenolpyruvate ⇌ UDP-N-acetyl-3-O-(1-carboxylatovinyl)-alpha-D-glucosamine + phosphate  (intracellular)
   Genes: MetaCyc_GJU4_482_MONOMER
   KEGG R00660

2. UDP-N-acetylmuramate:NADP+ oxidoreductase, EC 1.1.1.158
   H(+) + UDP-N-acetyl-3-O-(1-carboxylatovinyl)-alpha-D-glucosamine + NADPH ⇌ NADP(+) + UDP-N-acetyl-alpha-D-muramate  (intracellular)
   Genes: MetaCyc_GJU4_885_MONOMER
   KEGG R03192

3. alpha-D-Glucose 6-phosphate ketol-isomerase, EC 5.3.1.9
   beta-D-fructofuranose 6-phosphate(2-) ⇌ alpha-D-glucose 6-phosphate(2-)  (intracellular)
   Genes: MetaCyc_GJU4_399_MONOMER
   KEGG R02740

4. alpha-D-Glucose 1-phosphate 1,6-phosphomutase, EC 5.4.2.10, 5.4.2.2, 5.4.2.5, 5.4.2.6, 5.4.2.8
   alpha-D-glucose 6-phosphate(2-) ⇌ alpha-D-glucose 1-phosphate(2-)  (intracellular)
   Genes: MetaCyc_GJU4_309_MONOMER
   KEGG R00959

5. ATP:alpha-D-glucose-1-phosphate adenylyltransferase, EC 2.7.7.27
   H(+) + ATP + alpha-D-glucose 1-phosphate(2-) ⇌ diphosphate(3-) + ADP-D-glucose  (intracellular)
   Genes: MetaCyc_GJU4_519_MONOMER
   KEGG R00948

6. UTP:N-acetyl-alpha-D-glucosamine-1-phosphate uridylyltransferase, EC 2.7.7.23
   H(+) + diphosphate(3-) + UDP-N-acetyl-alpha-D-glucosamine(2-) ⇌ H(+) + UTP (3-) + N-acetyl-alpha-D-glucosamine 1-phosphate(2-)  (intracellular)
   Genes: MetaCyc_GJU4_756_MONOMER
   KEGG R00416

7. Acetyl-CoA:D-glucosamine-1-phosphate N-acetyltransferase, EC 2.3.1.157
   H(+) + CoA + N-acetyl-alpha-D-glucosamine 1-phosphate(2-) ⇌ acetyl-CoA(4-) + alpha-D-glucosamine 1-phosphate(1-)  (intracellular)
   Genes: MetaCyc_GJU4_662_MONOMER
   KEGG R05332

8. D-Glucosamine 1-phosphate 1,6-phosphomutase, EC 5.4.2.10, 5.4.2.2
   alpha-D-glucosamine 1-phosphate(1-) ⇌ 2-ammonio-2-deoxy-D-glucopyranose 6-phosphate(1-)  (intracellular)
   Genes: MetaCyc_GJU4_868_MONOMER
   KEGG R02060

9. L-glutamine:D-fructose-6-phosphate isomerase (deaminating), EC 2.6.1.16
   L-glutamine zwitterion + beta-D-fructofuranose 6-phosphate(2-) ⇌ 2-ammonio-2-deoxy-D-glucopyranose 6-phosphate(1-) + L-glutamate  (intracellular)
   Genes: MetaCyc_GJU4_869_MONOMER
   KEGG R00768

Subsystem: Amino sugar and nucleotide sugar metabolism